formylTHFbiosynthesisI, formylTHFbiosynthesisII, folatetransformations, methioninebiosynthesisI in an organism or community that the file does not name
Subsystem of PlantCoreMetabolism v1.3.0 (NAMlab/PlantEd), a genome-scale metabolic model of an organism or community that the file does not name. It holds 3 reactions.

- HOMO-CYS + 5-METHYL-THF → MET + THF in the cytoplasm. HOMOCYSMETB12-RXN:5-methyltetrahydrofolate--homocysteine S-methyltransferase (EC 2.1.1.13), no gene assigned.
- 5-METHYL-THF + HOMO-CYS → MET + THF in the cytoplasm. HOMOCYSMETB12-RXN:5-methyltetrahydrofolate--homocysteine S-methyltransferase (EC 2.1.1.13), no gene assigned.
- 5-METHYL-THF + HOMO-CYS → MET + THF in the cytoplasm. HOMOCYSMETB12-RXN:5-methyltetrahydrofolate--homocysteine S-methyltransferase (EC 2.1.1.13), no gene assigned.